gapfilled_cpd00003_c0 (C-CoMP-STC/GEM-mit1002): Porphyrin and chlorophyll metabolism
Organism: an organism or community that the file does not name
19 reactions and 18 genes.
The model file names no subsystems; reactions are grouped by the subsystem or pathway that their identifiers have in BiGG, VMH, KEGG or MetaCyc, so a group may be only a fragment of its pathway.

1. Uroporphyrinogen I carboxy-lyase, EC 4.1.1.37
   4 H+ + UroporphyrinogenI -> 4 CO2 + CoproporphyrinogenI  (cytosol)
   Genes: 3675

2. ATP:cob(I)yrinic acid-a,c-diamide Cobeta-adenosyltransferase, EC 2.5.1.17
   ATP + H+ + Cob(I)yrinate diamide -> Triphosphate + Adenosyl cobyrinate diamide  (cytosol)
   Genes: 1579

3. 5-aminolevulinate hydro-lyase (adding 5-aminolevulinate and cyclizing; porphobilinogen-forming), EC 4.2.1.24
   2 5-Aminolevulinate -> 2 H2O + H+ + Porphobilinogen  (cytosol)
   Genes: 496

4. porphobilinogen:(4-[2-carboxyethyl]-3-[carboxymethyl]pyrrol-2-yl)methyltransferase (hydrolysing), EC 2.5.1.61, 4.3.1.8
   H2O + 4 Porphobilinogen -> 4 NH3 + Hydroxymethylbilane  (cytosol)
   Genes: 96

5. Hydroxymethylbilane hydro-lyase(cyclizing), EC 4.2.1.75
   Hydroxymethylbilane <-> H2O + UroporphyrinogenIII  (cytosol)
   Genes: 95

6. Uroporphyrinogen-III carboxy-lyase, EC 4.1.1.37
   4 H+ + UroporphyrinogenIII -> 4 CO2 + CoproporphyrinogenIII  (cytosol)
   Genes: 3675

7. coproporphyrinogen-III:S-adenosyl-L-methionine oxidoreductase(decarboxylating), EC 1.3.98.3, 1.3.99.22
   2 S-Adenosyl-L-methionine + CoproporphyrinogenIII -> 2 CO2 + 2 L-Methionine + ProtoporphyrinogenIX + 2 5'-Deoxyadenosine  (cytosol)
   Genes: 2239

8. Coproporphyrinogen:oxygen oxidoreductase(decarboxylating), EC 1.3.3.3
   O2 + 2 H+ + CoproporphyrinogenIII -> 2 H2O + 2 CO2 + ProtoporphyrinogenIX  (cytosol)
   Genes: 25

9. S-Adenosyl-L-methionine:uroporphyrin-III C-methyltransferase, EC 1.3.1.76
   NAD + Precorrin 2 <-> NADH + 2 H+ + Sirohydrochlorin  (cytosol)
   Genes: 645 or 682

10. S-Adenosyl-L-methionine:uroporphyrin-III C-methyltransferase, EC 4.99.1.4
   2 H+ + Siroheme <-> Sirohydrochlorin + Fe2+  (cytosol)
   Genes: 645 or 682

11. Fe(II):oxygen oxidoreductase, EC 1.16.3.1
   O2 + 4 H+ + 4 Fe2+ -> 2 H2O + 4 fe3  (cytosol)
   Genes: 2046 or 2048 or 2047

12. protoheme ferro-lyase (protoporphyrin-forming), EC 4.99.1.1
   Protoporphyrin + Fe2+ <-> Heme + 2 H+  (cytosol)
   Genes: 3662

13. protoheme IX farnesyltransferase, EC 2.5.1.-
   H2O + Heme + Farnesyldiphosphate -> PPi + H+ + hemeO  (cytosol)
   Genes: 3906 or 3804

14. (S)-4-Amino-5-oxopentanoate 4,5-aminomutase, EC 5.4.3.8
   5-Aminolevulinate <-> L-Glutamate1-semialdehyde  (cytosol)
   Genes: 405

15. L-glutamate-semialdehyde: NADP+ oxidoreductase(L-glutamyl-tRNA(Glu)-forming), EC 1.2.1.70
   NADPH + H+ + L-Glutamyl-tRNA-Glu <-> NADP + L-Glutamate1-semialdehyde + tRNA-Glu  (cytosol)
   Genes: 1451

16. L-Glutamate:tRNA(Glu) ligase (AMP-forming), EC 6.1.1.17, 6.1.1.24
   ATP + L-Glutamate + tRNA-Glu -> PPi + AMP + H+ + L-Glutamyl-tRNA-Glu  (cytosol)
   Genes: 1354

17. ATP:cobinamide Cobeta-adenosyltransferase, EC 2.5.1.17
   ATP + H+ + Cobinamide -> Triphosphate + Adenosyl cobinamide  (cytosol)
   Genes: 1579

18. ATP:cob(I)alamin Co-beta-adenosyltransferase, EC 2.5.1.17
   ATP + Cbl -> Calomide + Triphosphate  (cytosol)
   Genes: 1579

19. 7(1)-hydroxychlorophyll-a:NAD+ oxidoreductase, EC 1.1.1.294
   NAD + 7(1)-Hydroxychlorophyll a -> NADH + H+ + Chlorophyll b  (cytosol)